1946064.0 (lanl/friendlyNets): Citrate cycle (TCA cycle)
Organism: Atopobium sp. UBA1382
7 reactions and 4 genes.
The model file names no subsystems; reactions are grouped by the subsystem or pathway that their identifiers have in BiGG, VMH, KEGG or MetaCyc, so a group may be only a fragment of its pathway.

1. (S)-malate hydro-lyase (fumarate-forming) (rxn00799_c0), EC 4.2.1.2
   L-Malate ⇌ H2O + Fumarate  (cytosol)
   Genes: QUC04955.1

2. Isocitrate:NADP+ oxidoreductase (decarboxylating) (rxn01387_c0), EC 1.1.1.42
   Isocitrate + NADP ⇌ NADPH + H+ + Oxalosuccinate  (cytosol)
   Genes: QUC03929.1

3. oxalosuccinate carboxy-lyase (2-oxoglutarate-forming) (rxn00199_c0), EC 1.1.1.42, 4.1.1.-
   Oxalosuccinate + H+ → 2-Oxoglutarate + CO2  (cytosol)
   Genes: QUC03929.1

4. isocitrate hydro-lyase (cis-aconitate-forming) (rxn01388_c0), EC 4.2.1.3
   Isocitrate ⇌ cis-Aconitate + H2O  (cytosol)
   Genes: QUC02300.1

5. citrate hydro-lyase (cis-aconitate-forming) (rxn00974_c0), EC 4.2.1.3, 4.2.1.4
   Citrate ⇌ H2O + cis-Aconitate  (cytosol)
   Genes: QUC02300.1

6. acetyl-CoA:oxaloacetate C-acetyltransferase (thioester-hydrolysing) (rxn00256_c0), EC 2.3.3.1, 2.3.3.16, 2.3.3.3
   H2O + Acetyl-CoA + Oxaloacetate → CoA + H+ + Citrate  (cytosol)
   Genes: QUC02432.1

7. Succinate:CoA ligase (ADP-forming) (rxn00285_c0), EC 6.2.1.5
   ATP + CoA + Succinate → ADP + Phosphate + Succinyl-CoA  (cytosol)